One subsystem of 1316408.3 (emmamglass/Bacterial_Pathogens_GENRE_Database), a genome-scale metabolic model of Streptococcus sp. HSISM1: 11 reactions and 8 genes.
The model file names no subsystems; reactions are grouped by the subsystem or pathway that their identifiers have in BiGG, VMH, KEGG or MetaCyc, so a group may be only a fragment of its pathway.
The model names genes by KEGG entries, such as pyn:PNA2_1717. These are probably homologs, not this organism's own genes.

1. CAAX protease, EC 3.4.22.-, 3.4.24.84
   S-Farnesyl protein + H2O <-> Peptide + Protein C-terminal S-farnesyl-L-cysteine  (cytosol)
   Genes: pyn:PNA2_1717

2. (E)-4-hydroxy-3-methylbut-2-en-1-yl diphosphate reductase, EC 1.17.1.2
   1-Hydroxy-2-methyl-2-butenyl 4-diphosphate + NADH + H+ -> DMAPP + H2O + NAD  (cytosol)
   Genes: sth:STH1670

3. (2E,6E)-farnesyl diphosphate synthetase, EC 2.5.1.1
   Isopentenyldiphosphate + DMAPP -> PPi + H+ + Geranyldiphosphate  (cytosol)
   Genes: scf:Spaf_0609

4. (2E,6E)-farnesyl diphosphate synthase, EC 2.5.1.10
   Geranyldiphosphate + Isopentenyldiphosphate -> Farnesyldiphosphate + PPi + H+  (cytosol)
   Genes: scf:Spaf_0609

5. Trans,Trans-Farnesyl-Diphosphate:Isopentenyl-Diphosphate Farnesyltranstransferase, EC 2.5.1.29
   Isopentenyldiphosphate + Farnesyldiphosphate -> Geranylgeranyl diphosphate + PPi + H+  (cytosol)
   Genes: scf:Spaf_0609

6. Isopentenylpyrophosphate Isomerase, EC 5.3.3.2
   Isopentenyldiphosphate <-> DMAPP  (cytosol)
   Genes: scp:HMPREF0833_11231

7. (E)-4-hydroxy-3-methylbut-2-en-1-yl diphosphate reductase, EC 1.17.1.2
   NADPH + H+ + 1-Hydroxy-2-methyl-2-butenyl 4-diphosphate -> H2O + NADP + Isopentenyldiphosphate  (cytosol)
   Genes: sth:STH1670

8. Di-Trans,Poly-Cis-Decaprenyl-Diphosphate:Isopentenyl-Diphosphate, EC 2.5.1.31
   trans,trans,cis-Geranylgeranyl diphosphate + 7 Isopentenyldiphosphate -> 7 PPi + 7 H+ + Bactoprenyl diphosphate  (cytosol)
   Genes: scp:HMPREF0833_11751

9. Atp:(R)-5-Phosphomevalonate Phosphotransferase, EC 2.7.4.2
   ATP + H+ + 5-phosphomevalonate <-> ADP + 5-diphosphomevalonate  (cytosol)
   Genes: scf:Spaf_1826

10. Atp:(R)-5-Diphosphomevalonate Carboxy-Lyase (Adding Atp; Isopentenyl-Diphosphate-Forming), EC 4.1.1.33
   5-diphosphomevalonate + ATP -> Isopentenyldiphosphate + ADP + Phosphate + CO2  (cytosol)
   Genes: scf:Spaf_1827

11. Hydroxymethylglutaryl-Coa Reductase, EC 1.1.1.88
   2 NAD + CoA + Mevalonic acid <-> HMG-CoA + 2 NADH + 2 H+  (cytosol)
   Genes: scp:HMPREF0833_11227

Genes: scf:Spaf_1827, pyn:PNA2_1717, sth:STH1670, scf:Spaf_1826, scp:HMPREF0833_11227, scf:Spaf_0609, scp:HMPREF0833_11751, scp:HMPREF0833_11231

Subsystem: Terpenoid backbone biosynthesis